One subsystem of Model Exported from COBRA Toolbox (hongzhonglu/yeast_GEM_multi_omics_analysis), a genome-scale metabolic model of Saccharomyces cerevisiae S288C: 12 reactions and 5 genes.

1. S-formylglutathione hydralase
   H2O + S-formylglutathione => formate + glutathione + H+  (cytoplasm)
   Genes: YJL068C
   Note: rxnDirection curated (PR #227)

2. 4-nitrophenyl phosphate phosphohydrolase
   H2O + 4-nitrophenyl phosphate <=> H+ + phosphate + 4-nitrophenol  (cytoplasm)
   Genes: PHO13 [YDL236W]
   Note: added after new annotation (PR #142)

3. Fatty aldehyde dehydrogenase HFD1 (EC 1.2.1.3)
   H2O + NAD + trans-3-Chloroallyl aldehyde <=> 2 H+ + NADH + trans-3-Chloroacrylic acid  (cytoplasm)
   Genes: HFD1 [YMR110C]
   Note: added after new annotation (PR #142) | model.S(942,3664) curated (PR #222) | model.S(947,3664) curated (PR #222)

4. Fatty aldehyde dehydrogenase HFD1 (EC 1.2.1.3)
   H2O + NAD + cis-3-Chloroallyl aldehyde <=> 2 H+ + NADH + cis-3-Chloroacrylic acid  (cytoplasm)
   Genes: HFD1 [YMR110C]
   Note: added after new annotation (PR #142) | model.S(942,3665) curated (PR #222) | model.S(947,3665) curated (PR #222)

5. Chloroacetaldehyde:NAD+ oxidoreductase
   H2O + NAD + Chloroacetaldehyde <=> 2 H+ + NADH + Chloroacetic acid  (cytoplasm)
   Genes: HFD1 [YMR110C]
   Note: added after new annotation (PR #142) | model.S(601,3666) curated (PR #222)

6. Aldehyde:NAD+ oxidoreductase
   H2O + NAD + Perillyl aldehyde <=> 2 H+ + NADH + Perillic acid  (cytoplasm)
   Genes: HFD1 [YMR110C]
   Note: added after new annotation (PR #142) | model.S(601,3667) curated (PR #222)

7. beta-glucosidase (methyl-alpha-D-glucoside)
   H2O + methyl alpha-D-glucopyranoside <=> D-glucose + methanol  (cytoplasm)

8. arabinose reductase (D-arabinose)
   D-arabinose + H+ + NADPH => NADP(+) + D-arabinitol  (cytoplasm)
   Note: added after the Biolog update (PR #149); D-arabinose_C Source

9. D-arabinose 1-dehydrogenase (NADP)
   D-arabinose + NADP(+) => D-arabinono-1,4-lactone + H+ + NADPH  (cytoplasm)
   Genes: ARA1 [YBR149W]

10. D-arabinono-1,4-lactone oxidase
   D-arabinono-1,4-lactone + oxygen => dehydro-D-arabinono-1,4-lactone + H+ + hydrogen peroxide  (cytoplasm)
   Genes: ALO1 [YML086C]
   Note: model.S(601,283) curated (PR #222) | rxnDirection curated (PR #227)

11. Carboxylic ester hydrolases
   acetate + H+ + Hydroquinone => H2O + 4-hydroxyphenyl acetate  (cytoplasm)
   Note: metabolites observed in metabolomics data (PR #156)

12. 3-oxopropanoate carboxy-lyase
   H+ + 3-oxopropanoate => acetaldehyde + carbon dioxide  (cytoplasm)
   Note: metabolites observed in metabolomics data (PR #156)

Subsystem: Alternate carbon metabolism